676.375 (emmamglass/ProbioticsAndWomensHealth): Fructose and mannose metabolism
Organism: Vibrio fluvialis
12 reactions and 27 genes.
The model file names no subsystems; reactions are grouped by the subsystem or pathway that their identifiers have in BiGG, VMH, KEGG or MetaCyc, so a group may be only a fragment of its pathway.
Identifiers like dca:Desca_2643 are KEGG genes, often of other species, which seem to stand in for this genome's matching genes.

1. D-Allose-6-Phosphate Aldose-Ketose-Isomerase, EC 5.3.1.-
   D-Allose 6-phosphate <=> Allulose 6-phosphate  (cytosol)
   Genes: dca:Desca_2643 or sde:Sde_0612

2. Protein-N(pai)-phosphohistidine:sugar N(pai)-phosphotransferase, EC 2.7.1.69
   D-Mannitol + Protein N-pros-phosphohistidine <=> 1-O-phosphonato-D-mannitol + Protein histidine  (cytosol)
   Genes: vfl:AL536_00360 or dat:HRM2_08670 or bacq:DOE78_01160

3. Protein-N(pai)-phosphohistidine:sugar N(pai)-phosphotransferase, EC 2.7.1.69
   D-Fructose + Protein N-pros-phosphohistidine <=> D-fructose-1-phosphate + Protein histidine  (cytosol)
   Genes: vfl:AL536_04250 or baci:B1NLA3E_06840 or rba:RB8584 or tto:Thethe_01704 or gwc:GWCH70_3394 or vfl:AL536_04765 or vcy:IX92_02500 or vfl:AL536_04750

4. D-Fructose 1-phosphate D-glyceraldehyde-3-phosphate-lyase, EC 4.1.2.13
   D-fructose-1-phosphate <=> D-Glyceraldehyde + Glycerone-phosphate  (cytosol)
   Genes: vfl:AL536_18375

5. L-Fuculose-1-Phosphate Lactaldehyde-Lyase, EC 4.1.2.17
   L-Fuculose1-phosphate <=> L-Lactaldehyde + Glycerone-phosphate  (cytosol)
   Genes: mta:Moth_0704

6. Fructose-1-Phosphate Kinase, EC 2.7.1.56
   ATP + D-fructose-1-phosphate <=> ADP + H+ + D-fructose-1,6-bisphosphate  (cytosol)
   Genes: vfl:AL536_04245

7. Protein-N(pai)-phosphohistidine:sugar N(pai)-phosphotransferase, EC 2.7.1.69
   beta-D-Mannose + Protein N-pros-phosphohistidine <=> D-mannose-6-phosphate + Protein histidine  (cytosol)
   Genes: lpq:AF91_15385 or lzh:D1B17_12095

8. D-mannose-6-phosphate aldose-ketose-isomerase, EC 5.3.1.8
   D-mannose-6-phosphate <=> 6-O-phosphonato-beta-D-fructofuranose  (cytosol)
   Genes: vfu:vfu_B00529 or vfl:AL536_04770 or vfl:AL536_06560

9. D-Mannitol-1-Phosphate:Nad+ 5-Oxidoreductase, EC 1.1.1.140
   D-mannitol-1-phosphate + NAD <=> NADH + H+ + 6-O-phosphonato-beta-D-fructofuranose  (cytosol)
   Genes: vfl:AL536_00355

10. ATP:D-fructose 6-phosphotransferase, EC 2.7.1.1, 2.7.1.4
   ATP + D-Fructose <=> ADP + H+ + 6-O-phosphonato-beta-D-fructofuranose  (cytosol)
   Genes: vfl:AL536_11620

11. D-Mannose 6-phosphate 1,6-phosphomutase, EC 5.4.2.8
   D-Mannose1-phosphate <=> D-mannose-6-phosphate  (cytosol)
   Genes: vfl:AL536_00535 or vfl:AL536_06120

12. D-Mannitol:NAD+ 2-oxidoreductase, EC 1.1.1.11, 1.1.1.124, 1.1.1.138
   NAD + D-Mannitol <=> NADH + H+ + D-Fructose  (cytosol)
   Genes: psts:E05_23030 or vfl:AL536_02230